A KEGG organism pathway
Organism: Bacillus sp. 1NLA3E (Prokaryotes > Bacteria > Bacilli > Bacillus)
Projected from a reference pathway through KEGG orthologs, so not all of it need apply to this organism.

[Reaction sequence 1 (genes listed for only part of it)]
(1) D-Glucose 1-phosphate => UDP-glucose. UTP + D-Glucose 1-phosphate <=> Diphosphate + UDP-glucose (R00289, EC 2.7.7.9). Catalysed by UTP--glucose-1-phosphate uridylyltransferase: B1NLA3E_04365, B1NLA3E_19995, B1NLA3E_20080, B1NLA3E_20950.
(2) UDP-glucose => Amylose. Reaction R00292. No gene is listed for this step.
(3) From the substrate of step 1: D-Glucose 1-phosphate => ADP-glucose. ATP + D-Glucose 1-phosphate <=> Diphosphate + ADP-glucose (R00948, EC 2.7.7.27). Catalysed by glucose-1-phosphate adenylyltransferase: B1NLA3E_11735, glgC (B1NLA3E_11740), B1NLA3E_17880, glgC (B1NLA3E_17885).
(4) ADP-glucose => Amylose. ADP-glucose + Amylose <=> ADP + Amylose (R02421, EC 2.4.1.21). Catalysed by starch synthase: glgA (B1NLA3E_11730), glgA (B1NLA3E_17875).
(5) Amylose <=> Starch (R02110, EC 2.4.1.18). Catalysed by 1,4-alpha-glucan branching enzyme: B1NLA3E_11745, B1NLA3E_17890.

[Reaction sequence 2]
(1) Starch => D-Glucose 1-phosphate. Starch + Orthophosphate <=> Amylose + D-Glucose 1-phosphate (R02111, EC 2.4.1.1). Catalysed by glycogen phosphorylase: B1NLA3E_11725, B1NLA3E_17870; pullulanase: B1NLA3E_17515.
(2) D-Glucose 1-phosphate <=> D-Glucose 6-phosphate (R08639, EC 5.4.2.2). Catalysed by phosphoglucomutase: B1NLA3E_03680.

[Further reactions]
  D-Glucose 1-phosphate => CDP-glucose. CTP + D-Glucose 1-phosphate <=> Diphosphate + CDP-glucose (R00956, EC 2.7.7.33). Catalysed by glucose-1-phosphate cytidylyltransferase: B1NLA3E_08945.
  D-Glucose => D-Glucose 6-phosphate. ATP + D-Glucose <=> ADP + D-Glucose 6-phosphate (R00299, EC 2.7.1.2). Catalysed by glucokinase: B1NLA3E_15835.
  D-Glucose 6-phosphate <=> D-Fructose 6-phosphate (R00771, EC 5.3.1.9). Catalysed by glucose-6-phosphate isomerase: pgi (B1NLA3E_18500).
  6-Phospho-beta-D-glucosyl-(1,4)-D-glucose => D-Glucose 6-phosphate + D-Glucose. 6-Phospho-beta-D-glucosyl-(1,4)-D-glucose + H2O <=> D-Glucose + D-Glucose 6-phosphate (R00839, EC 3.2.1.86). Catalysed by 6-phospho-beta-glucosidase: B1NLA3E_09045.
  Maltose => D-Glucose. Maltose + H2O <=> 2 D-Glucose (R00028, EC 3.2.1.20). Catalysed by alpha-glucosidase: B1NLA3E_21140.
  Sucrose => D-Glucose + D-Fructose. Sucrose + H2O <=> D-Fructose + D-Glucose (R00801, EC 3.2.1.20). Catalysed by alpha-glucosidase: B1NLA3E_21140.
  D-Fructose => D-Fructose 6-phosphate. ATP + D-Fructose <=> ADP + D-Fructose 6-phosphate (R00760, EC 2.7.1.4). Catalysed by fructokinase: B1NLA3E_20235.

Name of this pathway: Starch and sucrose metabolism - Bacillus sp. 1NLA3E
KEGG pathway baci00500
Class: Metabolism > Carbohydrate metabolism

[Modules complete in this genome]
  Glycogen biosynthesis, glucose-1P => glycogen/starch (M00854)
